# ABC transporters - Listeria monocytogenes Lm60 (serotype 1/2a)
KEGG pathway lmom02010
Organism: Listeria monocytogenes Lm60 (serotype 1/2a) (Prokaryotes > Bacteria > Bacilli > Listeria)
Derived from the reference map by orthology, which does not show that the pathway is active here.
Class: Environmental Information Processing > Membrane transport

The ATP-binding cassette (ABC) transporters form one of the largest known protein families, and are widespread in bacteria, archaea, and eukaryotes. They couple ATP hydrolysis to active transport of a wide variety of substrates such as ions, sugars, lipids, sterols, peptides, proteins, and drugs. The structure of a prokaryotic ABC transporter usually consists of three components; typically two integral membrane proteins each having six transmembrane segments, two peripheral proteins that bind and hydrolyze ATP, and a periplasmic (or lipoprotein) substrate-binding protein. Many of the genes for the three components form operons as in fact observed in many bacterial and archaeal genomes. On the other hand, in a typical eukaryotic ABC transporter, the membrane spanning protein and the ATP-binding protein are fused, forming a multi-domain protein with the membrane-spanning domain (MSD) and the nucleotide-binding domain (NBD).

Interactions and regulation (reference wiring, genes placed by orthology):
* Key: -> activation, -| inhibition, => induced expression, =| repressed expression, --- binding, -+- dissociation, ..> indirect effect, -/- lost interaction, ... state change.
* Orthophosphate is linked to the complex of pstB/IJ09_12325 [pstB] + IJ09_12320 [pstA] + IJ09_12315 [pstC] + IJ09_12310 [pstS] (relation type not given)
* L-Glutamine is linked to the complex of IJ09_06090 [glnQ] + IJ09_06095 [glnH] (relation type not given)
* Teichoic acid is linked to the complex of IJ09_04910 [tagH] + IJ09_04915 [tagG] (relation type not given)
* Hemine is linked to the complex of IJ09_11885 [hrtA]/IJ09_12950 [hrtA] + IJ09_11880 [hrtB]/IJ09_12955 [hrtB] (relation type not given)
* Spermidine/Putrescine is linked to the complex of IJ09_06295 [potA] + IJ09_06290 [potB] + IJ09_06285 [potC] + IJ09_06280 [potD] (relation type not given)
* Molybdate is linked to the complex of IJ09_05095 [modC] + IJ09_05090 [modB] + IJ09_05085 [modA] (relation type not given)
* L-Cystine is linked to the complex of IJ09_13170 [tcyN] + IJ09_13165 [tcyM] + IJ09_13160 [tcyL] + IJ09_13155 [tcyK] (relation type not given)
* Bacitracin is linked to the complex of IJ09_01120 [bceA]/IJ09_14365 [bceA] + IJ09_01125 [bceB]/IJ09_14360 [bceB] (relation type not given)
* L-Arginine/L-Lysine/L-Histidine is linked to the complex of IJ09_13660 [artQ] + glnQ (relation type not given)
* Maltose/Maltodextrin is linked to IJ09_08870 [msmX] (relation type not given)
* Betaine/Choline/L-Proline is linked to the complex of IJ09_05220 [proV] + IJ09_05215 [proW] + IJ09_05210 [proX] (relation type not given)
* Betaine/Choline/L-Proline is linked to the complex of IJ09_02865 [opuA]/IJ09_02900 [opuA] + IJ09_02870 [opuBD]/IJ09_02880 [opuBD] + IJ09_02875 [opuC]/IJ09_02895 [opuC] (relation type not given)
* Galactose oligosaccharide/Cyclomaltodextrin/Maltodextrin is linked to the complex of IJ09_08870 [msmX] + IJ09_08995 [ganQ]/IJ09_14320 [ganQ] + IJ09_09000 [ganP]/IJ09_14315 [ganP] + IJ09_09005 [cycB]/IJ09_14310 [cycB] (relation type not given)
* Melibiose/Raffinose/Isomaltotriose is linked to IJ09_08870 [msmX] (relation type not given)
* Mannitol/D-Sorbitol is linked to IJ09_08870 [msmX] (relation type not given)
* D-Methionine is linked to the complex of IJ09_08835 [metN]/IJ09_12715 [metN] + IJ09_08840 [metI]/IJ09_12720 [metI] + IJ09_08830 [metQ]/IJ09_12725 [metQ] (relation type not given)
* Sucrose/Maltose/alpha,alpha-Trehalose is linked to IJ09_08870 [msmX] (relation type not given)
* Aldotetraouronic acid is linked to the complex of IJ09_15175 [lplC] + IJ09_15170 [lplB] + IJ09_15180 [lplA] (relation type not given)
* Oligopeptide is linked to the complex of IJ09_13950 [oppF] + IJ09_13945 [oppD] + IJ09_13940 [oppC] + IJ09_13935 [oppB] + IJ09_13930 [oppA] (relation type not given)
* Cellobiose is linked to IJ09_08870 [msmX] (relation type not given)
* alpha-1,5-L-Arabinobiose/alpha-1,5-L-Arabinotriose/alpha-1,5-L-Arabinotetraose is linked to IJ09_08870 [msmX] (relation type not given)
* Chitobiose is linked to IJ09_08870 [msmX] (relation type not given)
* Manganese is linked to the complex of IJ09_00585 [mntA] + IJ09_00590 [mntB] + IJ09_00595 [mntC] (relation type not given)
* D-Glucose/D-Mannose is linked to IJ09_08870 [msmX] (relation type not given)
* Adenosine/Inosine/Uridine is linked to the complex of IJ09_03065 [bmpA] + IJ09_03050 [nupC] + IJ09_03060 [nupA] + IJ09_03055 [nupB] (relation type not given)
* Zinc cation is linked to the complex of IJ09_02770 [znuC]/IJ09_09590 [znuC] + IJ09_02775 [znuB]/IJ09_09585 [znuB] + IJ09_01620 [znuA]/IJ09_09595 [znuA] (relation type not given)
* Cobalt ion is linked to the complex of IJ09_04305 [cbiQ] + IJ09_04315 [cbiM] + IJ09_04300 [cbiO] + IJ09_04310 [cbiN] (relation type not given)
* Nickel is linked to the complex of IJ09_04305 [cbiQ] + IJ09_04315 [cbiM] + IJ09_04300 [cbiO] (relation type not given)
* Biotin is linked to IJ09_07360 [bioY] (relation type not given)
* Biotin is linked to the complex of IJ09_11570 [ecfT]/IJ09_11745 [ecfT] + cbiO + IJ09_07360 [bioY] (relation type not given)

Genes:
* IJ09_05085: molybdate ABC transporter substrate-binding protein [K02020]
* IJ09_05090: ABC transporter permease [K02018]
* IJ09_05095: ABC transporter ATP-binding protein [K02017; EC 7.3.2.5]
* IJ09_06280: spermidine/putrescine ABC transporter substrate-binding protein [K11069]
* IJ09_06285: spermidine/purescine ABC transporter permease [K11070]
* IJ09_06290: spermidine/putrescine ABC transporter permease [K11071]
* IJ09_06295: spermidine/putrescine ABC transporter ATP-binding protein [K11072; EC 7.6.2.11]
* IJ09_05210: glycine/betaine ABC transporter [K02002]
* IJ09_05215: glycine/betaine ABC transporter [K02001]
* IJ09_05220: glycine/betaine ABC transporter ATP-binding protein [K02000; EC 7.6.2.9]
* IJ09_02875: glycine/betaine ABC transporter substrate-binding protein [K05845]
* IJ09_02895: glycine/betaine ABC transporter permease [K05845]
* IJ09_02870: choline ABC transporter permease [K05846]
* IJ09_02880: amino acid ABC transporter permease [K05846]
* IJ09_02865: glycine/betaine ABC transporter ATP-binding protein [K05847; EC 7.6.2.9]
* IJ09_02900: glycine/betaine ABC transporter ATP-binding protein [K05847; EC 7.6.2.9]
* IJ09_08870: sugar ABC transporter ATP-binding protein [K10112; EC 7.5.2.-]
* IJ09_09005: sugar ABC transporter substrate-binding protein [K15770]
* IJ09_14310: sugar ABC transporter substrate-binding protein [K15770]
* IJ09_09000: sugar ABC transporter permease [K15771]
* IJ09_14315: sugar ABC transporter permease [K15771]
* IJ09_08995: sugar ABC transporter permease [K15772]
* IJ09_14320: sugar ABC transporter permease [K15772]
* IJ09_15180: ABC transporter substrate-binding protein [K17318]
* IJ09_15170: sugar ABC transporter permease [K17319]
* IJ09_15175: sugar ABC transporter permease [K17320]
* IJ09_03065: CD4+ T-cell-stimulating antigen [K07335]
* IJ09_03055: branched-chain amino acid ABC transporter permease [K23535]
* IJ09_03050: sugar ABC transporter permease [K23536]
* IJ09_03060: heme ABC transporter ATP-binding protein [K23537]
* IJ09_12310: phosphate ABC transporter substrate-binding protein [K02040]
* IJ09_12315: phosphate ABC transporter permease [K02037]
* IJ09_12320: phosphate ABC transporter permease [K02038]
* IJ09_12325: phosphate ABC transporter ATP-binding protein [K02036; EC 7.3.2.1]
* pstB (IJ09_12330): phosphate ABC transporter ATP-binding protein [K02036; EC 7.3.2.1]
* IJ09_06095: glutamine ABC transporter permease [K10036, K10037]
* IJ09_06090: peptide ABC transporter ATP-binding protein [K10038; EC 7.4.2.1]
* IJ09_13155: L-cystine-binding protein TcyJ [K16957]
* IJ09_13160: cysteine ABC transporter permease [K16958]
* IJ09_13165: cysteine ABC transporter permease [K16959]
* IJ09_13170: amino acid ABC transporter ATP-binding protein [K16960; EC 7.4.2.1]
* IJ09_13660: ABC transporter permease [K17077, K23059]
* glnQ (IJ09_13655): glutamine ABC transporter ATP-binding protein [K23060; EC 7.4.2.1]
* IJ09_08830: dioxygenase [K02073]
* IJ09_12725: methionine ABC transporter substrate-binding protein [K02073]
* IJ09_08840: metal ABC transporter permease [K02072]
* IJ09_12720: methionine ABC transporter permease [K02072]
* IJ09_08835: methionine ABC transporter ATP-binding protein [K02071]
* IJ09_12715: methionine ABC transporter ATP-binding protein [K02071]
* IJ09_13930: peptide ABC transporter substrate-binding protein [K15580]
* IJ09_13935: peptide ABC transporter permease [K15581]
* IJ09_13940: peptide ABC transporter permease [K15582]
* IJ09_13945: peptide ABC transporter ATP-binding protein [K15583]
* IJ09_13950: peptide ABC transporter ATP-binding protein [K10823]
* IJ09_00595: manganese ABC transporter substrate-binding protein [K19975]
* IJ09_00590: manganese ABC transporter permease [K19976]
* IJ09_00585: manganese ABC transporter ATP-binding protein [K19973; EC 7.2.2.5]
* IJ09_01620: adhesin [K09815]
* IJ09_09595: zinc ABC transporter substrate-binding protein [K09815]
* IJ09_02775: metal ABC transporter permease [K09816]
* IJ09_09585: zinc ABC transporter permease [K09816]
* IJ09_02770: zinc ABC transporter ATP-binding protein [K09817; EC 7.2.2.20]
* IJ09_09590: zinc ABC transporter ATP-binding protein [K09817; EC 7.2.2.20]
* IJ09_04310: cobalamin biosynthesis protein CbiN [K02009]
* IJ09_04315: cobalt ABC transporter [K02007]
* IJ09_04305: cobalamin biosynthesis protein CbiQ [K02008]
* IJ09_04300: ABC transporter ATP-binding protein [K02006]
* IJ09_07360: biotin synthase [K03523]
* IJ09_11570: cobalt ABC transporter ATP-binding protein [K16785]
* IJ09_11745: cobalt ABC transporter permease [K16785]
* cbiO (IJ09_11735): cobalt transporter ATP-binding subunit [K16786; EC 7.-.-.-]
* cbiO (IJ09_11740): cobalt transporter ATP-binding subunit [K16787; EC 7.-.-.-]
* IJ09_05355: ABC transporter permease [K11051]
* IJ09_05360: ABC transporter [K11050]
* IJ09_04915: Teichoic acid translocation permease TagG [K09692]
* IJ09_04910: sugar ABC transporter ATP-binding protein [K09693; EC 7.5.2.4]
* IJ09_11880: ABC transporter permease [K09813]
* IJ09_12955: ABC transporter permease [K09813]
* IJ09_11885: hemin ABC transporter ATP-binding protein [K09814; EC 7.6.2.-]
* IJ09_12950: hemin ABC transporter ATP-binding protein [K09814; EC 7.6.2.-]
* IJ09_01125: ABC transporter permease [K11632]
* IJ09_14360: ABC transporter permease [K11632]
* IJ09_01120: bacitracin ABC transporter ATP-binding protein [K11631]
* IJ09_14365: bacitracin ABC transporter ATP-binding protein [K11631]
* IJ09_12275: cell division protein FtsX [K09811]
* IJ09_12270: cell division protein FtsE [K09812]
* IJ09_13715: membrane protein [K16919]
* IJ09_10855: ABC transporter ATP-binding protein [K16921]
* IJ09_13710: ABC transporter ATP-binding protein [K16921]
* IJ09_01720: multidrug ABC transporter ATP-binding protein [K18889]
* IJ09_09825: multidrug ABC transporter ATP-binding protein [K18889]
* IJ09_01725: multidrug ABC transporter ATP-binding protein [K18890]
* IJ09_09830: multidrug ABC transporter ATP-binding protein [K18890]
* IJ09_10980: multidrug ABC transporter permease [K18104; EC 7.6.2.2]
* IJ09_10950: multidrug ABC transporter ATP-binding protein [K18891]
* IJ09_10945: multidrug ABC transporter permease [K18892]
* IJ09_07315: multidrug ABC transporter ATP-binding protein [K18887]
* IJ09_07310: ABC transporter [K18888]
* IJ09_11130: ATP-binding protein [K16012]
* IJ09_11125: ATP-binding/permease CydC [K16013]
* IJ09_05700: ABC transporter ATP-binding protein [K18231]
